A KEGG organism pathway
Organism: Bifidobacterium longum subsp. longum GT15 (Prokaryotes > Bacteria > Actinomycetota > Bifidobacterium)
Derived from the reference map by orthology, which does not show that the pathway is active here.
Only part of this genome's gene assignments is listed here.

Reaction sequence 1:
(1) L-Aspartate => 4-Phospho-L-aspartate. ATP + L-Aspartate <=> ADP + 4-Phospho-L-aspartate (R00480, EC 2.7.2.4). Catalysed by aspartate kinase: BLGT_01005.
(2) 4-Phospho-L-aspartate => L-Aspartate 4-semialdehyde. L-Aspartate 4-semialdehyde + Orthophosphate + NADP+ <=> 4-Phospho-L-aspartate + NADPH + H+ (R02291, EC 1.2.1.11). Catalysed by aspartate-semialdehyde dehydrogenase: BLGT_01015.
(3) L-Aspartate 4-semialdehyde <=> L-Homoserine. L-Homoserine + NAD+ <=> L-Aspartate 4-semialdehyde + NADH + H+ (R01773, EC 1.1.1.3). Catalysed by homoserine dehydrogenase: BLGT_09475. Alternatively: L-Homoserine + NADP+ <=> L-Aspartate 4-semialdehyde + NADPH + H+ (R01775, EC 1.1.1.3). Catalysed by homoserine dehydrogenase: BLGT_09475.
(4) L-Homoserine => O-Phospho-L-homoserine. ATP + L-Homoserine <=> ADP + O-Phospho-L-homoserine (R01771, EC 2.7.1.39). Catalysed by homoserine kinase: BLGT_09470.
(5) O-Phospho-L-homoserine => L-Threonine. O-Phospho-L-homoserine + H2O <=> L-Threonine + Orthophosphate (R01466, EC 4.2.3.1). Catalysed by threonine synthase: BLGT_03790.

Reaction sequence 2:
(1) 3-Phospho-D-glycerate <=> 3-Phosphonooxypyruvate. 3-Phospho-D-glycerate + NAD+ <=> 3-Phosphonooxypyruvate + NADH + H+ (R01513, EC 1.1.1.95). Catalysed by D-3-phosphoglycerate dehydrogenase / 2-oxoglutarate reductase: BLGT_06920.
(2) 3-Phosphonooxypyruvate <=> O-Phospho-L-serine. O-Phospho-L-serine + 2-Oxoglutarate <=> 3-Phosphonooxypyruvate + L-Glutamate (R04173, EC 2.6.1.52). Catalysed by phosphoserine aminotransferase: BLGT_08575.
(3) O-Phospho-L-serine => L-Serine. O-Phospho-L-serine + H2O <=> L-Serine + Orthophosphate (R00582, EC 3.1.3.3). Catalysed by phosphoserine phosphatase: BLGT_07850.

Further reactions:
- Glycine <=> L-Serine. 5,10-Methylenetetrahydrofolate + Glycine + H2O <=> Tetrahydrofolate + L-Serine (R00945, EC 2.1.2.1). Catalysed by glycine hydroxymethyltransferase: BLGT_03795.
- L-Serine => Pyruvate. L-Serine <=> Pyruvate + Ammonia (R00220, EC 4.3.1.17, 4.3.1.19). Catalysed by L-serine dehydratase: BLGT_03875; threonine dehydratase: BLGT_00020.
- L-Serine + L-Homocysteine => L-Cystathionine. L-Serine + L-Homocysteine <=> L-Cystathionine + H2O (R01290, EC 4.2.1.22). Catalysed by cystathionine beta-synthase: BLGT_03090.
- Dihydrolipoylprotein => Lipoylprotein. Dihydrolipoylprotein + NAD+ <=> Lipoylprotein + NADH + H+ (R03815, EC 1.8.1.4). Catalysed by dihydrolipoyl dehydrogenase: BLGT_03590.
- L-Threonine <=> Glycine. L-Threonine <=> Glycine + Acetaldehyde (R00751, EC 4.1.2.48). Catalysed by threonine aldolase: BLGT_03455.
- Glycine <=> L-Allothreonine. L-Allothreonine <=> Glycine + Acetaldehyde (R06171, EC 4.1.2.48). Catalysed by threonine aldolase: BLGT_03455.
- L-Threonine => 2-Oxobutanoate. L-Threonine <=> 2-Oxobutanoate + Ammonia (R00996, EC 4.3.1.19). Catalysed by threonine dehydratase: BLGT_00020.
- L-Serine => L-Cysteine. L-Serine + Hydrogen sulfide <=> L-Cysteine + H2O (R00891, EC 4.2.1.22). Catalysed by cystathionine beta-synthase: BLGT_03090.
- L-Serine => L-Tryptophan. L-Serine + Indoleglycerol phosphate <=> L-Tryptophan + D-Glyceraldehyde 3-phosphate + H2O (R02722, EC 4.2.1.20). Catalysed by tryptophan synthase alpha chain: BLGT_05350; tryptophan synthase beta chain: BLGT_05345.
- D-Glycerate => 2-Phospho-D-glycerate. D-Glycerate + ATP <=> 2-Phospho-D-glycerate + ADP (R08572, EC 2.7.1.165). Catalysed by glycerate 2-kinase: BLGT_04860.
- 2-Phospho-D-glycerate <=> 3-Phospho-D-glycerate (R01518, EC 5.4.2.11). Catalysed by 2,3-bisphosphoglycerate-dependent phosphoglycerate mutase: BLGT_06185, gpmA (BLGT_08595).

Name of this pathway: Glycine, serine and threonine metabolism - Bifidobacterium longum subsp. longum GT15
KEGG pathway blz00260
Class: Metabolism > Amino acid metabolism

Serine is derived from 3-phospho-D-glycerate, an intermediate of glycolysis, and glycine is derived from serine. Threonine is an essential amino acid, which animals cannot synthesize. In bacteria and plants, threonine is derived from aspartate.

Modules complete in this genome:
- Serine biosynthesis, glycerate-3P => serine (M00020)
- Threonine biosynthesis, aspartate => homoserine => threonine (M00018)
